One subsystem of Pantoea.dispersa_B_model (LanCong07/maize), a genome-scale metabolic model of Pantoea dispersa: 3 reactions and 1 gene.
The model file names no subsystems; reactions are grouped by the subsystem or pathway that their identifiers have in BiGG, VMH, KEGG or MetaCyc, so a group may be only a fragment of its pathway.

1. Fructose 6-phosphate aldolase, EC 4.1.2
   D-Fructose 6-phosphate <-> Dihydroxyacetone + Glyceraldehyde 3-phosphate  (cytosol)

2. Triose-phosphate isomerase, EC 5.3.1.1
   Dihydroxyacetone phosphate <-> Glyceraldehyde 3-phosphate  (cytosol)

3. Phosphoenolpyruvate synthase, EC 2.7.9.2
   ATP + H2O + Pyruvate -> AMP + 2 H+ + Phosphoenolpyruvate + Phosphate  (cytosol)
   Genes: bin2_fa_2

Subsystem: Glycolysis / Gluconeogenesis